One subsystem of SRR9220676.asm1 (Gibbons-Lab/2021_microbiome_course_data), a genome-scale metabolic model of an organism or community that the file does not name: 11 reactions and 8 genes.
The model file names no subsystems; reactions are grouped by the subsystem or pathway that their identifiers have in BiGG, VMH, KEGG or MetaCyc, so a group may be only a fragment of its pathway.

1. 6-phospho-beta-galactosidase
   H2O + Lactose-6-phosphate ⇌ D-Galactose 6-phosphate + Beta-D-Glucose  (cytosol)
   Genes: k141_105_322

2. ATP D-glucose 6-phosphotransferase
   ATP + Beta-D-Glucose → ADP + Beta D glucose 6 phosphate + H+  (cytosol)
   Genes: k141_87_268

3. Alpha-D-Glucose 1-epimerase
   D-Glucose ⇌ Beta-D-Glucose  (cytosol)

4. Arbutin 6-phosphate glucohydrolase
   Arbutin 6-phosphate + H2O → Beta D glucose 6 phosphate + Hydroquinone  (cytosol)
   Genes: k141_105_322

5. N-acetyl-D-mannosamine kinase
   N-Acetyl-D-mannosamine + ATP → N-Acetyl-D-mannosamine 6-phosphate + ADP + H+  (cytosol)
   Genes: k141_87_267

6. Gluconokinase
   ATP + D-Gluconate → 6-Phospho-D-gluconate + ADP + H+  (cytosol)
   Genes: k141_105_88

7. Aldose 1-epimerase, EC 5.1.3.3
   Alpha D-glucose ⇌ D-Glucose  (cytosol)
   Genes: k141_84_86
   MetaNetX MNXR137960

8. Hexokinase (D-glucose:ATP)
   ATP + D-Glucose → ADP + D-Glucose 6-phosphate + H+  (cytosol)
   Genes: k141_87_268

9. Hexokinase (D-fructose:ATP)
   ATP + D-Fructose → ADP + D-Fructose 6-phosphate + H+  (cytosol)
   Genes: k141_123_211

10. Ribokinase reversible
   ATP + D-Ribose → ADP + Alpha-D-Ribose 5-phosphate + H+  (cytosol)
   Genes: k141_123_334

11. Tagatose-6-phosphate kinase
   ATP + D-Tagatose 6-phosphate → ADP + D-Tagatose 1,6-biphosphate + H+  (cytosol)
   Genes: k141_105_86

Subsystem: Carbohydrate Metabolism